A KEGG organism pathway
Organism: Streptococcus suis SC070731 (serotype 2) (Prokaryotes > Bacteria > Bacilli > Streptococcus)
Derived from the reference map by orthology, which does not show that the pathway is active here.

Reactions
- 2-Oxo-3-hydroxy-4-phosphobutanoate <=> O-Phospho-4-hydroxy-L-threonine. O-Phospho-4-hydroxy-L-threonine + 2-Oxoglutarate <=> 2-Oxo-3-hydroxy-4-phosphobutanoate + L-Glutamate (R05085, EC 2.6.1.52). Catalysed by phosphoserine aminotransferase: NJAUSS_0724.
- O-Phospho-4-hydroxy-L-threonine => 4-Hydroxy-L-threonine. O-Phospho-4-hydroxy-L-threonine + H2O <=> 4-Hydroxy-L-threonine + Orthophosphate (R05086, EC 4.2.3.1). Catalysed by threonine synthase: NJAUSS_0270.
- Pyridoxal => Pyridoxal phosphate. ATP + Pyridoxal <=> ADP + Pyridoxal phosphate (R00174, EC 2.7.1.35). Catalysed by pyridoxine kinase: NJAUSS_1459, NJAUSS_0299.
- Pyridoxine => Pyridoxine phosphate. ATP + Pyridoxine <=> ADP + Pyridoxine phosphate (R01909, EC 2.7.1.35). Catalysed by pyridoxine kinase: NJAUSS_1459, NJAUSS_0299.
- Pyridoxamine => Pyridoxamine phosphate. ATP + Pyridoxamine <=> ADP + Pyridoxamine phosphate (R02493, EC 2.7.1.35). Catalysed by pyridoxine kinase: NJAUSS_1459, NJAUSS_0299.

The pathway described above: Vitamin B6 metabolism - Streptococcus suis SC070731 (serotype 2)
KEGG pathway ssus00750
Class: Metabolism > Metabolism of cofactors and vitamins
